Phospholipid Biosynthesis in Saccharomyces cerevisiae S288C
Subsystem of Results_151015_negative_control_0.25_iMM904_NADcorrected_1127_FTHFLm (tlawrence3/Tasmanian-Devil), a genome-scale metabolic model of Saccharomyces cerevisiae S288C. It holds 15 reactions and 18 genes.
The model file names no subsystems; reactions are grouped by the subsystem or pathway that their identifiers have in BiGG, VMH, KEGG or MetaCyc, so a group may be only a fragment of its pathway.

1. Glycerol 3 phosphate acyltransferase  glycerol 3 phosphate   yeast specific (R_GAT1_SC)
   0.02 Decanoyl CoA n C100CoA + 0.06 Dodecanoyl CoA n C120CoA + Glycerol 3 phosphate + 0.17 Hexadecenoyl CoA n C161CoA + 0.09 Octadecynoyl CoA n C182CoA + 0.24 Octadecenoyl CoA n C181CoA + 0.27 Palmitoyl CoA n C160CoA + 0.05 Stearoyl CoA n C180CoA + 0.1 Tetradecanoyl CoA n C140CoA -> 0.01 1 Acyl sn glycerol 3 phosphate + Coenzyme_A  (cytosol)
   Genes: GPT2 [YKR067W] or SCT1 [YBL011W]

2. 1 Acyl glycerol 3 phosphate acyltransferase  yeast specific (R_AGAT_SC)
   0.01 1 Acyl sn glycerol 3 phosphate + 0.02 Decanoyl CoA n C100CoA + 0.06 Dodecanoyl CoA n C120CoA + 0.17 Hexadecenoyl CoA n C161CoA + 0.09 Octadecynoyl CoA n C182CoA + 0.24 Octadecenoyl CoA n C181CoA + 0.27 Palmitoyl CoA n C160CoA + 0.05 Stearoyl CoA n C180CoA + 0.1 Tetradecanoyl CoA n C140CoA -> Coenzyme_A + 0.01 Phosphatidate yeast specific  (cytosol)
   Genes: SLC1 [YDL052C]

3. Diacylglycerol pyrophosphate phosphatase  yeast specific (R_DAGPYP_SC)
   H2O + 0.01 Phosphatidate yeast specific -> 0.01 1 2 Diacylglycerol yeast specific + Phosphate  (cytosol)
   Genes: LPP1 [YDR503C] or DPP1 [YDR284C]

4. Diacylglycerol cholinephosphotransferase  yeast specific (R_DAGCPT_SC)
   0.01 1 2 Diacylglycerol yeast specific + CDPcholine -> CMP + H + 0.01 Phosphatidylcholine yeast specific  (cytosol)
   Genes: CPT1 [YNL130C] or EPT1 [YHR123W]

5. Ethanolaminephosphotransferase  yeast specific (R_ETHAPT_SC)
   0.01 1 2 Diacylglycerol yeast specific + CDPethanolamine <-> CMP + H + 0.01 phosphatidylethanolamine yeast specific  (cytosol)
   Genes: EPT1 [YHR123W]

6. Phosphatidylethanolamine N methyltransferase  yeast specific (R_PETOHM_SC)
   S Adenosyl L methionine + 0.01 phosphatidylethanolamine yeast specific -> S Adenosyl L homocysteine + H + 0.01 Phosphatidyl N methylethanolamine yeast specific  (cytosol)
   Genes: CHO2 [YGR157W]

7. Methylene fatty acyl phospholipid synthase  yeast specific (R_MFAPS_SC)
   S Adenosyl L methionine + 0.01 Phosphatidyl N methylethanolamine yeast specific -> S Adenosyl L homocysteine + H + 0.01 Phosphatidyl N dimethylethanolamine  (cytosol)
   Genes: OPI3 [YJR073C]

8. Phosphatidyl N methylethanolamine N methyltransferase  yeast specific (R_PMETM_SC)
   S Adenosyl L methionine + 0.01 Phosphatidyl N dimethylethanolamine -> S Adenosyl L homocysteine + H + 0.01 Phosphatidylcholine yeast specific  (cytosol)
   Genes: OPI3 [YJR073C]

9. CDP Diacylglycerol synthetase  yeast specific (R_DASYN_SC)
   CTP + H + 0.01 Phosphatidate yeast specific <-> 0.01 CDPdiacylglycerol yeast specific + Diphosphate  (cytosol)
   Genes: CDS1 [YBR029C]

10. Phosphatidylserine synthase  yeast specific (R_PSERS_SC)
   0.01 CDPdiacylglycerol yeast specific + L_Serine <-> CMP + H + 0.01 phosphatidylserine yeast specific  (cytosol)
   Genes: CHO1 [YER026C]

11. Phosphatidate kinase  yeast specific (R_PAK_SC)
   ATP + 0.01 Phosphatidate yeast specific -> ADP + 0.01 diacylglycerol pyrophosphate yeast specific  (cytosol)

12. Lyso phosphatidylcholine acyltransferase acyltransferase  yeast specific (R_LPCAT_SC)
   0.01 1 Acyl sn glycerol 3 phosphocholine yeast specific + 0.02 Decanoyl CoA n C100CoA + 0.06 Dodecanoyl CoA n C120CoA + 0.17 Hexadecenoyl CoA n C161CoA + 0.09 Octadecynoyl CoA n C182CoA + 0.24 Octadecenoyl CoA n C181CoA + 0.27 Palmitoyl CoA n C160CoA + 0.05 Stearoyl CoA n C180CoA + 0.1 Tetradecanoyl CoA n C140CoA -> Coenzyme_A + 0.01 Phosphatidylcholine yeast specific  (cytosol)
   Genes: TAZ1 [YPR140W]

13. Phosphatidylserine decarboxylase  yeast specific  mitochondrial (R_PSERDm_SC)
   H + 0.01 phosphatidylserine yeast specific -> CO2 + 0.01 phosphatidylethanolamine yeast specific  (mitochondrion)
   Genes: PSD1 [YNL169C]

14. 1 phosphatidylinositol 4 5 bisphosphate 5 phosphatase  yeast specific (R_PI45BP5P_SC)
   H2O + 0.01 1 Phosphatidyl D myo inositol 4 5 bisphosphate yeast specific -> Phosphate + 0.01 phosphatidyl 1D myo 4 inositol yeast specific  (cytosol)
   Genes: INP52 [YNL106C] or INP53 [YOR109W] or INP54 [YOL065C] or INP51 [YIL002C]

15. Phosphatidylinositol 4 phosphate 5 kinase  yeast specfic (R_PI4P5K_SC)
   ATP + 0.01 phosphatidyl 1D myo 4 inositol yeast specific -> ADP + H + 0.01 1 Phosphatidyl D myo inositol 4 5 bisphosphate yeast specific  (cytosol)
   Genes: MSS4 [YDR208W]

Genes: SLC1, CPT1, EPT1, LPP1, DPP1, CDS1, GPT2, SCT1, TAZ1, OPI3, CHO2, INP52, INP53, INP54, INP51, MSS4, PSD1, CHO1